One subsystem of Aliivibrio_salmonicida_A_A32_bc76_testmultiplegenomes (TheMEMOLab/SalmonMicrobialGenomeAtlas_SMGA), a genome-scale metabolic model of Aliivibrio salmonicida: 7 reactions and 9 genes.
The model file names no subsystems; reactions are grouped by the subsystem or pathway that their identifiers have in BiGG, VMH, KEGG or MetaCyc, so a group may be only a fragment of its pathway.

1. carbonate hydro lyase carbon dioxide forming, EC 4.2.1.1
   H+ + Bicarbonate ⇌ H2O + CO2  (cytosol)
   Genes: Aliivibrio_salmonicida_A_A32_bc76__testmultiplegenomes.RAST.CDS.2446 or Aliivibrio_salmonicida_A_A32_bc76__testmultiplegenomes.RAST.CDS.916

2. ammonia NAD plus oxidoreductase, EC 1.7.1.10, 1.7.99.1
   H2O + Ammonium + NAD+ ⇌ 2 H+ + NADH + hdxlamn  (cytosol)
   Genes: Aliivibrio_salmonicida_A_A32_bc76__testmultiplegenomes.RAST.CDS.4246 or Aliivibrio_salmonicida_A_A32_bc76__testmultiplegenomes.RAST.CDS.4245

3. nitrous oxide NAD plus oxidoreductase, EC 1.7.1.14
   H+ + NADH + 2 Nitric oxide → H2O + NAD+ + Nitrous oxide  (cytosol)
   Genes: Aliivibrio_salmonicida_A_A32_bc76__testmultiplegenomes.RAST.CDS.2043

4. ammonia ferricytochrome c oxidoreductase, EC 1.7.2.2
   2 H2O + Ammonium + 6 Ferricytochrome c-553 ⇌ 8 H+ + 6 Ferrocytochrome c-553 + Nitrite  (cytosol)
   Genes: Aliivibrio_salmonicida_A_A32_bc76__testmultiplegenomes.RAST.CDS.1044

5. NIRBD RXNc, EC 1.6.6.-, 1.7.1.15, 1.7.1.4
   5 H+ + 3 NADH + Nitrite → 2 H2O + Ammonium + 3 NAD+  (cytosol)
   Genes: Aliivibrio_salmonicida_A_A32_bc76__testmultiplegenomes.RAST.CDS.4276 and Aliivibrio_salmonicida_A_A32_bc76__testmultiplegenomes.RAST.CDS.784 and Aliivibrio_salmonicida_A_A32_bc76__testmultiplegenomes.RAST.CDS.785

6. Nitrite reductase NADPH, EC 1.7.1.4
   5 H+ + 3 NADPH + Nitrite → 2 H2O + Ammonium + 3 NADP+  (cytosol)
   Genes: Aliivibrio_salmonicida_A_A32_bc76__testmultiplegenomes.RAST.CDS.784 or Aliivibrio_salmonicida_A_A32_bc76__testmultiplegenomes.RAST.CDS.785

7. carbamate hydro lyase, EC 3.5.1.110, 4.2.1.104
   2 H+ + cbmt → CO2 + Ammonium  (cytosol)
   Genes: unknown gene

Subsystem: Nitrogen metabolism